One subsystem of Gut microbiome atlas model msp_1286, a genome-scale metabolic model of [Acidaminococcus] sp. CAG:917 (metagenomic species pangenome msp_1286): 5 reactions.
The model file names no subsystems; reactions are grouped by the subsystem or pathway that their identifiers have in BiGG, VMH, KEGG or MetaCyc, so a group may be only a fragment of its pathway.

1. ATP:D-glucose 6-phosphotransferase, EC 2.7.1.1, 2.7.1.2
   ATP + D-Glucose => ADP + D-glucose-6-phosphate  (cytosol)

2. myo-Inositol:NAD+ 2-oxidoreductase, EC 1.1.1.18
   NADH + H+ + 2-Inosose => NAD + L-Inositol  (cytosol)

3. 1D-myo-Inositol 3-phosphate phosphahydrolase, EC 3.1.3.25
   H2O + Inositol 3-phosphate => Phosphate + H+ + L-Inositol  (cytosol)

4. dTDPglucose 4,6-hydro-lyase, EC 4.2.1.46
   dTDPglucose => H2O + dTDP-4-oxo-6-deoxy-D-glucose  (cytosol)

5. dTDP-6-deoxy-L-mannose:NADP+ 4-oxidoreductase, EC 1.1.1.133
   NADPH + H+ + dTDP-4-oxo-L-rhamnose => NADP + dTDP-rhamnose  (cytosol)

Subsystem: Streptomycin biosynthesis